Folate biosynthesis in an organism or community that the file does not name
Subsystem of SRR9220211.asm1 (Gibbons-Lab/2021_microbiome_course_data), a genome-scale metabolic model of an organism or community that the file does not name. It holds 6 reactions and 1 gene.
The model file names no subsystems; reactions are grouped by the subsystem or pathway that their identifiers have in BiGG, VMH, KEGG or MetaCyc, so a group may be only a fragment of its pathway.

1. DACL
   4-aminobenzoate-glutamate + H2O + H+ <-> 4-Aminobenzoate + D-Glutamate  (cytosol)

2. Dihydropteroate synthase (DHPS)
   2 Amino 4 hydroxy 6 hydroxymethyl 7 8 dihydropteridine + 4-Aminobenzoate -> Dihydropteroate + H2O  (cytosol)

3. Dihydrofolate:NAD+ oxidoreductase (DHFOR), EC 1.5.1.3
   Folate + H+ + NADH -> 7,8-Dihydrofolate + NAD+  (cytosol)
   Genes: k141_207_64

4. Dihydroneopterin aldolase (DHNPA)
   Dihydroneopterin -> 2 Amino 4 hydroxy 6 hydroxymethyl 7 8 dihydropteridine + Glycolaldehyde  (cytosol)

5. 5,6,7,8-Tetrahydrofolate:NAD+ oxidoreductase (THFOR1), EC 1.5.1.3
   Folate + 2 H+ + 2 NADH -> 2 NAD+ + 5,6,7,8-Tetrahydrofolate  (cytosol)
   Genes: k141_207_64

6. 5,6,7,8-Tetrahydrofolate:NADP+ oxidoreductase (THFOR2), EC 1.5.1.3
   Folate + 2 H+ + 2 NADPH -> 2 NADP+ + 5,6,7,8-Tetrahydrofolate  (cytosol)
   Genes: k141_207_64